One subsystem of AGORA2 Campylobacter jejuni subsp jejuni DFVF1099, a genome-scale metabolic model of Campylobacter jejuni subsp jejuni DFVF1099, version 2.01: 8 reactions and 10 genes.

reaction | equation | compartment | EC | gene rule | PMID
anthranilate synthase | chorismate + L-glutamine => anthranilate + L-glutamate + H+ + Pyruvate | cytosol | 4.1.3.27 | 691336.3.622_2_5.peg or 691336.3.623_1.peg | -
anthranilate phosphoribosyltransferase | anthranilate + 5-Phospho-alpha-D-ribose 1-diphosphate => Diphosphate + N-(5-Phospho-D-ribosyl)anthranilate | cytosol | 2.4.2.18 | 691336.3.622_2_5.peg | -
phosphoribosylanthranilate isomerase | N-(5-Phospho-D-ribosyl)anthranilate <=> 1-(2-Carboxyphenylamino)-1-deoxy-D-ribulose 5-phosphate | cytosol | 5.3.1.24 | 691336.3.621_6.peg | -
indole-3-glycerol-phosphate synthase | 1-(2-Carboxyphenylamino)-1-deoxy-D-ribulose 5-phosphate + H+ => C-(3-Indolyl)-glycerol 3-phosphate + CO2 + H2O | cytosol | 4.1.1.48 | 691336.3.1392_9.peg | -
tryptophan synthase (indoleglycerol phosphate) | C-(3-Indolyl)-glycerol 3-phosphate + L-serine => Glyceraldehyde 3-phosphate + H2O + L-tryptophan | cytosol | 4.2.1.20 | 691336.3.619_10.peg or 691336.3.620_11.peg | -
(1S,2R)-1-C-(indol-3-yl)glycerol 3-phosphate | C-(3-Indolyl)-glycerol 3-phosphate <=> Glyceraldehyde 3-phosphate + Indole | cytosol | 4.2.1.20 | CSQ_RS02990 and CSQ_RS02985 | -
tryptophan synthase (indole) | Indole + L-serine => H2O + L-tryptophan | cytosol | 4.2.1.122, 4.2.1.20 | CSQ_RS02990 and CSQ_RS02985 | -
anthranilate synthase 2 | chorismate + Ammonium => anthranilate + H2O + H+ + Pyruvate | cytosol | 4.1.3.27 | CSQ_RS03000 and CSQ_RS03005 | -

Subsystem: Tryptophan metabolism